Neisseria_meningitidis_MC58_SEED_model (yw595/SEED): Pentose phosphate pathway
Organism: Neisseria meningitidis MC58
5 reactions and 5 genes.

1. Sedoheptulose-7-phosphate:D-glyceraldehyde-3-phosphate (rxn01333), EC 2.2.1.2
   Glyceraldehyde3-phosphate + Sedoheptulose7-phosphate <-> D-fructose-6-phosphate + D-Erythrose4-phosphate  (cytosol)
   Genes: (peg.1070) or (peg.334)

2. D-Fructose 6-phosphate:D-glyceraldehyde-3-phosphate glycolaldehyde (rxn00785), EC 2.2.1.1
   D-fructose-6-phosphate + Glyceraldehyde3-phosphate <-> D-Xylulose5-phosphate + D-Erythrose4-phosphate  (cytosol)
   Genes: peg.1402

3. D-Ribulose-5-phosphate 3-epimerase (rxn01116), EC 5.1.3.1
   D-Ribulose5-phosphate <-> D-Xylulose5-phosphate  (cytosol)
   Genes: peg.1202

4. Sedoheptulose-7-phosphate:D-glyceraldehyde-3-phosphate (rxn01200), EC 2.2.1.1
   Glyceraldehyde3-phosphate + Sedoheptulose7-phosphate <-> ribose-5-phosphate + D-Xylulose5-phosphate  (cytosol)
   Genes: peg.1402

5. beta-D-Glucose-6-phosphate:NADP+ 1-oxoreductase (rxn01975), EC 1.1.1.49
   NADP + beta-D-Glucose 6-phosphate <-> NADPH + H+ + 6-phospho-D-glucono-1-5-lactone  (cytosol)
   Genes: peg.1340